One subsystem of AGORA2 Staphylococcus aureus M1216, a genome-scale metabolic model of Staphylococcus aureus M1216, version 2.01: 21 reactions and 21 genes.

- Citrate <=> cis-Aconitate + H2O in the cytosol. aconitase (half-reaction A, Citrate hydro-lyase) (EC 4.2.1.3), encoded by U79_RS07865 and unknown gene.
- cis-Aconitate + H2O <=> Isocitrate in the cytosol. aconitase (half-reaction B, Isocitrate hydro-lyase) (EC 4.2.1.3), encoded by unknown gene and U79_RS07865.
- Isocitrate + NAD+ => 2-Oxoglutarate + CO2 + NADH in the cytosol. isocitrate dehydrogenase NAD irreversible, no gene assigned.
- CO2 + Reduced ferredoxin + Succinyl-CoA <=> 2-Oxoglutarate + CoA + Oxidized ferredoxin + H+ in the cytosol. 2-oxoglutarate synthase (rev) (EC 1.2.7.3), encoded by U79_RS07380 or U79_RS07385.
- 2-Oxoglutarate + H+ + Thiamine diphosphate => 3-Carboxy-1-hydroxypropyl-ThPP + CO2 in the cytosol. 2-oxoglutarate dehydrogenase (EC 1.2.4.2), encoded by 1158477.3.856_12.peg or 1158477.3.857_11.peg.
- 3-Carboxy-1-hydroxypropyl-ThPP + lipoamide <=> S-Succinyldihydrolipoamide + Thiamine diphosphate in the cytosol. 3-Carboxy-1-hydroxypropyl-ThPP:lipoamide (EC 1.2.4.2), encoded by 1158477.3.856_12.peg or 1158477.3.857_11.peg.
- Isocitrate + NADP+ => 2-Oxoglutarate + CO2 + NADPH in the cytosol. Isocitrate Dehydrogenase (NADP) (EC 1.1.1.42), encoded by 1158477.3.1132_7.peg.
- Citrate + CoA + H+ <=> Acetyl-CoA + H2O + Oxaloacetate in the cytosol. Oxaloacetate synthase, reversible (EC 2.3.3.1, 2.3.3.3, 4.1.3.7), encoded by 1158477.3.1133.peg.
- L-malate + NAD+ <=> H+ + NADH + Oxaloacetate in the cytosol. Malate Dehydrogenase (EC 1.1.1.299, 1.1.1.37), encoded by 1158477.3.2319_38.peg.
- ATP + Oxaloacetate => ADP + CO2 + Phosphoenolpyruvate in the cytosol. phosphoenolpyruvate carboxykinase (EC 4.1.1.49), encoded by 1158477.3.1222_20.peg.
- FADH2 + Ubiquinone-8 <=> FAD + Ubiquinol-8 in the cytosol. succinate dehyrdogenase (EC 1.3.99.1), encoded by (U79_RS06695 and U79_RS06700) or U79_RS06690.
- Fumarate + Ubiquinol-8 => Ubiquinone-8 + Succinate in the cytosol. fumarate reductase (EC 1.3.99.1), no gene assigned.
- FAD + Succinate <=> FADH2 + Fumarate in the cytosol. succinate dehydrogenase (EC 1.3.5.2), encoded by U79_RS06700 and U79_RS06695 and U79_RS06690.
- Fumarate + H2O <=> L-malate in the cytosol. Fumarase (EC 4.2.1.2), encoded by 1158477.3.1284_36.peg.
- FAD + L-malate => FADH2 + Oxaloacetate in the cytosol. (S)-Malate:FAD oxidoreductase, irreversible, encoded by U79_RS12675 or U79_RS13815.
- L-malate + Ubiquinone-8 => Oxaloacetate + Ubiquinol-8 in the cytosol. Malate dehydrogenase (ubiquinone 8 as acceptor) (EC 1.1.5.4), encoded by 1158477.3.1724_40.peg.
- L-malate + Menaquinone 8 => Menaquinol 8 + Oxaloacetate in the cytosol. Malate dehydrogenase (menaquinone 8 as acceptor) (EC 1.1.5.4), encoded by 1158477.3.1724_40.peg.
- Ubiquinone-8 + Succinate => Fumarate + Ubiquinol-8 in the cytosol. succinate dehydrogenase (irreversible) (EC 1.3.5.2), encoded by 1158477.3.529_32.peg or 1158477.3.530_27.peg or 1158477.3.531_28.peg.
- Menaquinone 8 + Succinate => Fumarate + Menaquinol 8 in the cytosol. succinate dehydrogenase (irreversible) (menaquinone8), encoded by 1158477.3.529_32.peg or 1158477.3.530_27.peg or 1158477.3.531_28.peg.
- ATP + CoA + Succinate <=> ADP + phosphate + Succinyl-CoA in the cytosol. succinyl-CoA synthetase (ADP-forming) (EC 6.2.1.5), encoded by 1158477.3.629_21.peg or 1158477.3.630_20.peg.
- dihydrolipoamide + Succinyl-CoA => S-Succinyldihydrolipoamide + CoA in the cytosol. succinyl-CoA:enzyme N6-(dihydrolipoyl)lysine S-succinyltransferase, irreversible, encoded by 1158477.3.856_12.peg or 1158477.3.857_11.peg.

Genes: 1158477.3.856_12.peg, 1158477.3.857_11.peg, U79_RS07865, 1158477.3.1284_36.peg, 1158477.3.1132_7.peg, U79_RS12675, U79_RS13815, 1158477.3.2319_38.peg, 1158477.3.1724_40.peg, 1158477.3.1133.peg, U79_RS07380, U79_RS07385, 1158477.3.1222_20.peg, U79_RS06700, U79_RS06695, U79_RS06690, 1158477.3.529_32.peg, 1158477.3.530_27.peg, 1158477.3.531_28.peg, 1158477.3.629_21.peg, 1158477.3.630_20.peg

Subsystem: Citric acid cycle